Cholesterol biosynthesis 1 (Bloch pathway) in Homo sapiens
Subsystem of model_modified (SysBioChalmers/EnzymeConstrained_humanModels), a genome-scale metabolic model of Homo sapiens. It holds 27 reactions and 19 genes.

1. HMR_1440, EC 1.1.1.34
   2 H+ + HMG-CoA + 2 NADPH -> (R)-mevalonate + CoA + 2 NADP+  (cytosol)
   Genes: HMGCR
   Evidence: PMID 10698924, 11108725, 12454262, 3745272, 3883347

2. HMR_1445, EC 2.7.1.36
   (R)-mevalonate + ATP -> (R)-5-phosphomevalonate + ADP + H+  (cytosol)
   Genes: MVK
   Evidence: PMID 1377680, 14730012, 11108725, 11111075, 12121718, 17180682, 7904598

3. HMR_1448, EC 2.7.4.2
   (R)-5-diphosphomevalonate + ADP <-> (R)-5-phosphomevalonate + ATP  (cytosol)
   Genes: PMVK
   Evidence: PMID 16519518, 14729858, 10191291, 11108725, 12121718, 17180682, 8663599

4. HMR_1454, EC 5.3.3.2
   isopentenyl-pPP -> dimethylallyl-PP  (cytosol)
   Genes: IDI1
   Evidence: PMID 8806705, 11108725, 12121718, 17180682

5. Farnesyl-Diphosphate:Farnesyl-Diphosphate Farnesyltransferase (HMR_1465), EC 2.5.1.21
   PPi + presqualene-PP <-> 2 farnesyl-PP  (cytosol)
   Genes: FDFT1
   Evidence: PMID 10896663, 11108725, 1527001, 17180682, 7864626, 8509416

6. Presqualene-Diphosphate Diphosphate-Lyase (Reducing, Squalene-Forming) (HMR_1467), EC 2.5.1.21
   H+ + NADPH + presqualene-PP -> NADP+ + PPi + squalene  (cytosol)
   Genes: FDFT1
   Evidence: PMID 10896663, 10449533, 1527001, 7864626, 8509416

7. HMR_1470, EC 1.14.13.132
   H+ + NADPH + O2 + squalene -> H2O + NADP+ + squalene 2,3-oxide  (cytosol)
   Genes: SQLE
   Evidence: PMID 10666321, 10484604, 11108725, 7946524, 8993542

8. HMR_1473, EC 5.4.99.7
   squalene 2,3-oxide -> lanosterol  (cytosol)
   Genes: LSS
   Evidence: PMID 8593458, 5918048, 10484604, 11108725, 7639730, 7946524, 8993542

9. Sterol 14Alpha-Demethylase (HMR_1477), EC 1.14.13.70
   H+ + lanosterol + NADPH + O2 -> 4,4-dimethyl-14alpha-hydroxymethyl-5alpha-cholesta-8,24-dien-3beta-ol + H2O + NADP+  (cytosol)
   Genes: CYP51A1

10. Sterol 14Alpha-Demethylase (HMR_1478), EC 1.14.13.70
   4,4-dimethyl-14alpha-hydroxymethyl-5alpha-cholesta-8,24-dien-3beta-ol + H+ + NADPH + O2 -> 4,4-dimethyl-14alpha-formyl-5alpha-cholesta-8,24-dien-3beta-ol + 2 H2O + NADP+  (cytosol)
   Genes: CYP51A1

11. Sterol 14Alpha-Demethylase (HMR_1479), EC 1.14.13.70
   4,4-dimethyl-14alpha-formyl-5alpha-cholesta-8,24-dien-3beta-ol + NADPH + O2 -> 4,4-dimethyl-5alpha-cholesta-8,14,24-trien-3beta-ol + formate + H2O + NADP+  (cytosol)
   Genes: CYP51A1
   Evidence: PMID 11111101

12. HMR_1484, EC 1.3.1.70
   4,4-dimethyl-5alpha-cholesta-8,14,24-trien-3beta-ol + H+ + NADPH -> 14-demethyllanosterol + NADP+  (cytosol)
   Genes: LBR or TM7SF2
   Evidence: PMID 16784888, 11969204, 7946524

13. Methylsterol Monooxygenase (HMR_1490), EC 1.14.13.72
   14-demethyllanosterol + H+ + NADPH + O2 -> 4alpha-hydroxymethyl-4beta-methyl-5alpha-cholesta-8,24-dien-3beta-ol + H2O + NADP+  (cytosol)
   Genes: MSMO1 or FAXDC2

14. Methylsterol Monooxygenase (HMR_1493), EC 1.14.13.72
   4alpha-hydroxymethyl-4beta-methyl-5alpha-cholesta-8,24-dien-3beta-ol + H+ + NADPH + O2 -> 4alpha-formyl-4beta-methyl-5alpha-cholesta-8,24-dien-3beta-ol + 2 H2O + NADP+  (cytosol)
   Genes: MSMO1 or FAXDC2

15. Methylsterol Monooxygenase (HMR_1494), EC 1.14.13.72
   4alpha-formyl-4beta-methyl-5alpha-cholesta-8,24-dien-3beta-ol + H+ + NADPH + O2 -> 4alpha-carboxy-4beta-methyl-5alpha-cholesta-8,24-dien-3beta-ol + H2O + NADP+  (cytosol)
   Genes: MSMO1 or FAXDC2

16. 3Beta-Hydroxysteroid-4Alpha-Carboxylate 3-Dehydrogenase (Decarboxylating) (HMR_1495), EC 1.1.1.170
   4alpha-carboxy-4beta-methyl-5alpha-cholesta-8,24-dien-3beta-ol + NADP+ -> 3-keto-4-methylzymosterol + CO2 + H+ + NADPH  (cytosol)
   Genes: NSDHL or MAGEA2
   Evidence: PMID 10369263, 11969204, 12837764, 14506130, 7946524

17. 3Beta-Hydroxysteroid 3-Dehydrogenase (HMR_1500), EC 1.1.1.270
   3-keto-4-methylzymosterol + 3 H+ + NADP+ <-> 4alpha-methylzymosterol + NADPH  (cytosol)
   Genes: HSD17B7
   Evidence: PMID 11969204, 10544267, 12732193, 12829805

18. Methylsterol Monooxygenase (HMR_1502), EC 1.14.13.72
   4alpha-methylzymosterol + H+ + NADPH + O2 -> 4alpha-hydroxymethyl-5alpha-cholesta-8,24-dien-3beta-ol + H2O + NADP+  (cytosol)
   Genes: MSMO1 or FAXDC2

19. Methylsterol Monooxygenase (HMR_1503), EC 1.14.13.72
   4alpha-hydroxymethyl-5alpha-cholesta-8,24-dien-3beta-ol + H+ + NADPH + O2 -> 4alpha-formyl-5alpha-cholesta-8,24-dien-3beta-ol + 2 H2O + NADP+  (cytosol)
   Genes: MSMO1 or FAXDC2

20. Methylsterol Monooxygenase (HMR_1504), EC 1.14.13.72
   4alpha-formyl-5alpha-cholesta-8,24-dien-3beta-ol + H+ + NADPH + O2 -> 4alpha-carboxy-5alpha-cholesta-8,24-dien-3beta-ol + H2O + NADP+  (cytosol)
   Genes: MSMO1 or FAXDC2

21. 3Beta-Hydroxysteroid-4Alpha-Carboxylate 3-Dehydrogenase (Decarboxylating) (HMR_1505), EC 1.1.1.170
   4alpha-carboxy-5alpha-cholesta-8,24-dien-3beta-ol + NADP+ -> 5alpha-cholesta-8,24-dien-3-one + CO2 + H+ + NADPH  (cytosol)
   Genes: NSDHL
   Evidence: PMID 14506130

22. 3Beta-Hydroxysteroid 3-Dehydrogenase (HMR_1509), EC 1.1.1.270
   5alpha-cholesta-8,24-dien-3-one + H+ + NADPH -> NADP+ + zymosterol  (cytosol)
   Genes: HSD17B7
   Evidence: PMID 11969204

23. HMR_1512, EC 5.3.3.5
   zymosterol -> 5alpha-cholesta-7,24-dien-3beta-ol  (cytosol)
   Genes: EBP
   Evidence: PMID 10391218, 10391219, 12133002, 2422166, 7946524

24. HMR 1516 (HMR_1516), EC 1.14.21.6
   5alpha-cholesta-7,24-dien-3beta-ol + H+ + NADPH + O2 -> 7-dehydrodesmosterol + 2 H2O + NADP+  (cytosol)
   Genes: SC5D
   Evidence: PMID 12189593, 12812989, 11969204

25. HMR_1519, EC 1.3.1.21
   7-dehydrodesmosterol + H+ + NADPH -> desmosterol + NADP+  (cytosol)
   Genes: DHCR7
   Evidence: PMID 9465114, 15670717, 11111101

26. HMR_1526, EC 1.3.1.72
   desmosterol + H+ + NADPH -> cholesterol + NADP+  (cytosol)
   Genes: DHCR24
   Evidence: PMID 11519011, 15670717, 7946524, 9465114

27. HMR_1496, EC 1.1.1.170
   4alpha-carboxy-4beta-methyl-5alpha-cholesta-8,24-dien-3beta-ol + NAD+ -> 3-keto-4-methylzymosterol + CO2 + H+ + NADH  (cytosol)
   Genes: NSDHL
   Evidence: PMID 14506130, 10369263, 11969204, 12837764, 7946524